Polyketide sugar unit biosynthesis - Lactococcus garvieae ATCC 49156
KEGG pathway lgr00523
Organism: Lactococcus garvieae ATCC 49156 (Prokaryotes > Bacteria > Bacilli > Lactococcus)
Projected from a reference pathway through KEGG orthologs, so not all of it need apply to this organism.
Class: Metabolism > Metabolism of terpenoids and polyketides

## dTDP-L-Rha biosynthesis, Glc-1P => dTDP-L-Rha (module M00793, complete in this genome)
Step 1: D-Glucose 1-phosphate => dTDP-glucose. dTTP + D-Glucose 1-phosphate <=> Diphosphate + dTDP-glucose (R02328, EC 2.7.7.24). Catalysed by glucose-1-phosphate thymidylyltransferase: LCGT_0109.
Step 2: dTDP-glucose => dTDP-4-oxo-6-deoxy-D-glucose. dTDP-glucose <=> dTDP-4-oxo-6-deoxy-D-glucose + H2O (R06513, EC 4.2.1.46). Catalysed by dTDP-glucose 4,6-dehydratase: LCGT_0112.
Step 3: dTDP-4-oxo-6-deoxy-D-glucose <=> dTDP-4-dehydro-beta-L-rhamnose (R06514, EC 5.1.3.13). Catalysed by dTDP-4-dehydrorhamnose 3,5-epimerase: LCGT_0110.
Step 4: dTDP-4-dehydro-beta-L-rhamnose => dTDP-L-rhamnose. dTDP-L-rhamnose + NADP+ <=> dTDP-4-dehydro-beta-L-rhamnose + NADPH + H+ (R02777, EC 1.1.1.133). Catalysed by dTDP-4-dehydrorhamnose reductase: LCGT_0113, LCGT_0169.

## Modules complete in this genome
  dTDP-L-Rha biosynthesis, Glc-1P => dTDP-L-Rha (M00793)
